A KEGG organism pathway
Organism: Candidatus Rhabdochlamydia oedothoracis (Prokaryotes > Bacteria > Chlamydiota > Rhabdochlamydia)
Projected from a reference pathway through KEGG orthologs, so not all of it need apply to this organism.

Reaction sequence 1
1. beta-D-Glucose 6-phosphate => D-Glucono-1,5-lactone 6-phosphate. beta-D-Glucose 6-phosphate + NADP+ <=> D-Glucono-1,5-lactone 6-phosphate + NADPH + H+ (R02736, EC 1.1.1.363, 1.1.1.49). Catalysed by glucose-6-phosphate 1-dehydrogenase: RHABOEDO_001108. Alternatively: beta-D-Glucose 6-phosphate + NAD+ <=> D-Glucono-1,5-lactone 6-phosphate + NADH + H+ (R10907, EC 1.1.1.363). Catalysed by glucose-6-phosphate 1-dehydrogenase: RHABOEDO_001108.
2. D-Glucono-1,5-lactone 6-phosphate => 6-Phospho-D-gluconate. D-Glucono-1,5-lactone 6-phosphate + H2O <=> 6-Phospho-D-gluconate (R02035, EC 3.1.1.31). Catalysed by 6-phosphogluconolactonase: RHABOEDO_001106.
3. 6-Phospho-D-gluconate => D-Ribulose 5-phosphate. 6-Phospho-D-gluconate + NADP+ <=> D-Ribulose 5-phosphate + CO2 + NADPH + H+ (R01528, EC 1.1.1.44). Catalysed by 6-phosphogluconate dehydrogenase: RHABOEDO_001483. Alternatively: 6-Phospho-D-gluconate + NAD+ <=> D-Ribulose 5-phosphate + CO2 + NADH + H+ (R10221, EC 1.1.1.343). Catalysed by 6-phosphogluconate dehydrogenase: RHABOEDO_001483.
4. D-Ribulose 5-phosphate <=> D-Xylulose 5-phosphate (R01529, EC 5.1.3.1). Catalysed by ribulose-phosphate 3-epimerase: RHABOEDO_001318.
5. From the product of step 3: D-Ribulose 5-phosphate <=> D-Ribose 5-phosphate. D-Ribose 5-phosphate <=> D-Ribulose 5-phosphate (R01056, EC 5.3.1.6). Catalysed by ribose 5-phosphate isomerase A: RHABOEDO_000736.
6. D-Ribose 5-phosphate + D-Xylulose 5-phosphate <=> Sedoheptulose 7-phosphate + D-Glyceraldehyde 3-phosphate. Sedoheptulose 7-phosphate + D-Glyceraldehyde 3-phosphate <=> D-Ribose 5-phosphate + D-Xylulose 5-phosphate (R01641, EC 2.2.1.1). Catalysed by transketolase: RHABOEDO_001550.
7. Sedoheptulose 7-phosphate + D-Glyceraldehyde 3-phosphate <=> D-Erythrose 4-phosphate + D-Fructose 6-phosphate (R08575, EC 2.2.1.2). Catalysed by transaldolase: RHABOEDO_000824.
8. D-Erythrose 4-phosphate + D-Xylulose 5-phosphate <=> D-Fructose 6-phosphate + D-Glyceraldehyde 3-phosphate. D-Fructose 6-phosphate + D-Glyceraldehyde 3-phosphate <=> D-Erythrose 4-phosphate + D-Xylulose 5-phosphate (R01067, EC 2.2.1.1). Catalysed by transketolase: RHABOEDO_001550.
9. D-Fructose 6-phosphate <=> alpha-D-Glucose 6-phosphate. alpha-D-Glucose 6-phosphate <=> D-Fructose 6-phosphate (R13199, EC 5.3.1.9). Catalysed by glucose-6-phosphate isomerase: RHABOEDO_001132.
10. alpha-D-Glucose 6-phosphate <=> beta-D-Glucose 6-phosphate (R02739, EC 5.3.1.9). Catalysed by glucose-6-phosphate isomerase: RHABOEDO_001132.

Reaction sequence 2
1. Acetyl-CoA + Oxaloacetate <=> Citrate. Citrate + CoA <=> Acetyl-CoA + H2O + Oxaloacetate (R00351, EC 2.3.3.1). Catalysed by citrate synthase: RHABOEDO_001279.
2. Citrate => Isocitrate. Citrate <=> cis-Aconitate + H2O (R01325, EC 4.2.1.3). Catalysed by aconitate hydratase A / 2-methylisocitrate dehydratase: RHABOEDO_000528. Then: Isocitrate <=> cis-Aconitate + H2O (R01900, EC 4.2.1.3). Catalysed by aconitate hydratase A / 2-methylisocitrate dehydratase: RHABOEDO_000528. Alternatively: Citrate <=> Isocitrate (R01324, EC 4.2.1.3). Catalysed by aconitate hydratase A / 2-methylisocitrate dehydratase: RHABOEDO_000528.
3. Isocitrate => 2-Oxoglutarate. Isocitrate + NADP+ <=> Oxalosuccinate + NADPH + H+ (R01899, EC 1.1.1.42). Catalysed by isocitrate dehydrogenase: RHABOEDO_001710. Then: Oxalosuccinate <=> 2-Oxoglutarate + CO2 (R00268, EC 1.1.1.42). Catalysed by isocitrate dehydrogenase: RHABOEDO_001710. Alternatively: Isocitrate + NADP+ <=> 2-Oxoglutarate + CO2 + NADPH + H+ (R00267, EC 1.1.1.42). Catalysed by isocitrate dehydrogenase: RHABOEDO_001710.
4. 2-Oxoglutarate + Enzyme N6-(lipoyl)lysine => [Dihydrolipoyllysine-residue succinyltransferase] S-succinyldihydrolipoyllysine. 2-Oxoglutarate + Thiamin diphosphate <=> 3-Carboxy-1-hydroxypropyl-ThPP + CO2 (R00621, EC 1.2.4.2). Catalysed by 2-oxoglutarate dehydrogenase E1 component: RHABOEDO_000939. Then: 3-Carboxy-1-hydroxypropyl-ThPP + Enzyme N6-(lipoyl)lysine <=> [Dihydrolipoyllysine-residue succinyltransferase] S-succinyldihydrolipoyllysine + Thiamin diphosphate (R03316, EC 1.2.4.2). Catalysed by 2-oxoglutarate dehydrogenase E1 component: RHABOEDO_000939. Alternatively: 2-Oxoglutarate + Enzyme N6-(lipoyl)lysine <=> [Dihydrolipoyllysine-residue succinyltransferase] S-succinyldihydrolipoyllysine + CO2 (R01700, EC 1.2.4.2). Catalysed by 2-oxoglutarate dehydrogenase E1 component: RHABOEDO_000939.
5. [Dihydrolipoyllysine-residue succinyltransferase] S-succinyldihydrolipoyllysine => Succinyl-CoA + Enzyme N6-(dihydrolipoyl)lysine. Succinyl-CoA + Enzyme N6-(dihydrolipoyl)lysine <=> CoA + [Dihydrolipoyllysine-residue succinyltransferase] S-succinyldihydrolipoyllysine (R02570, EC 2.3.1.61). Catalysed by 2-oxoglutarate dehydrogenase E2 component (dihydrolipoamide succinyltransferase): RHABOEDO_000938, RHABOEDO_001715.
6. Enzyme N6-(dihydrolipoyl)lysine => Enzyme N6-(lipoyl)lysine. Enzyme N6-(dihydrolipoyl)lysine + NAD+ <=> Enzyme N6-(lipoyl)lysine + NADH + H+ (R07618, EC 1.8.1.4). Catalysed by dihydrolipoyl dehydrogenase: RHABOEDO_000043, RHABOEDO_000937.
7. Succinyl-CoA <=> Succinate. ATP + Succinate + CoA <=> ADP + Orthophosphate + Succinyl-CoA (R00405, EC 6.2.1.5). Catalysed by succinyl-CoA synthetase alpha subunit: RHABOEDO_001361; succinyl-CoA synthetase beta subunit: RHABOEDO_001362.
8. Succinate <=> Fumarate. Quinone + Succinate <=> Hydroquinone + Fumarate (R02164, EC 1.3.5.1). Catalysed by succinate dehydrogenase flavoprotein subunit: RHABOEDO_000262; succinate dehydrogenase iron-sulfur subunit: RHABOEDO_000263; succinate dehydrogenase cytochrome b subunit: RHABOEDO_000261.
9. Fumarate <=> (S)-Malate. (S)-Malate <=> Fumarate + H2O (R01082, EC 4.2.1.2). Catalysed by fumarate hydratase, class II: RHABOEDO_000848.
10. (S)-Malate <=> Oxaloacetate. (S)-Malate + NAD+ <=> Oxaloacetate + NADH + H+ (R00342, EC 1.1.1.37). Catalysed by malate dehydrogenase: RHABOEDO_001280.

Reaction sequence 3
1. Glycerone phosphate <=> D-Glyceraldehyde 3-phosphate. D-Glyceraldehyde 3-phosphate <=> Glycerone phosphate (R01015, EC 5.3.1.1). Catalysed by triosephosphate isomerase (TIM): RHABOEDO_001049.
2. D-Glyceraldehyde 3-phosphate <=> 3-Phospho-D-glyceroyl phosphate. D-Glyceraldehyde 3-phosphate + Orthophosphate + NAD+ <=> 3-Phospho-D-glyceroyl phosphate + NADH + H+ (R01061, EC 1.2.1.12). Catalysed by glyceraldehyde 3-phosphate dehydrogenase (phosphorylating): RHABOEDO_000444.
3. 3-Phospho-D-glyceroyl phosphate <=> 3-Phospho-D-glycerate. ATP + 3-Phospho-D-glycerate <=> ADP + 3-Phospho-D-glyceroyl phosphate (R01512, EC 2.7.2.3). Catalysed by phosphoglycerate kinase: RHABOEDO_001786.
4. 3-Phospho-D-glycerate <=> 2-Phospho-D-glycerate. 2-Phospho-D-glycerate <=> 3-Phospho-D-glycerate (R01518, EC 5.4.2.11). Catalysed by 2,3-bisphosphoglycerate-dependent phosphoglycerate mutase: RHABOEDO_001766.
5. 2-Phospho-D-glycerate <=> Phosphoenolpyruvate. 2-Phospho-D-glycerate <=> Phosphoenolpyruvate + H2O (R00658, EC 4.2.1.11). Catalysed by enolase 1/2/3: RHABOEDO_000200.
6. Phosphoenolpyruvate => Pyruvate. ATP + Pyruvate <=> ADP + Phosphoenolpyruvate (R00200, EC 2.7.1.40). Catalysed by pyruvate kinase: RHABOEDO_000871.

Reaction sequence 4 (genes listed for only part of it)
1. CO2 + D-Ribulose 1,5-bisphosphate => 3-Phospho-D-glycerate. Reaction R00024. No gene is listed for this step.
2. 3-Phospho-D-glycerate <=> 3-Phospho-D-glyceroyl phosphate. Reaction R01512 (RHABOEDO_001786), as in step 3 of reaction sequence 3.
3. 3-Phospho-D-glyceroyl phosphate <=> D-Glyceraldehyde 3-phosphate. Reaction R01061 (RHABOEDO_000444), as in step 2 of reaction sequence 3.
4. D-Glyceraldehyde 3-phosphate <=> Glycerone phosphate. Reaction R01015 (RHABOEDO_001049), as in step 1 of reaction sequence 3.
5. D-Glyceraldehyde 3-phosphate + Glycerone phosphate <=> D-Fructose 1,6-bisphosphate. D-Fructose 1,6-bisphosphate <=> Glycerone phosphate + D-Glyceraldehyde 3-phosphate (R01068, EC 4.1.2.13). Catalysed by fructose-bisphosphate aldolase, class I: RHABOEDO_001163.
6. D-Fructose 1,6-bisphosphate => D-Fructose 6-phosphate. Reaction R00762. No gene is listed for this step.
7. D-Fructose 6-phosphate + D-Glyceraldehyde 3-phosphate <=> D-Erythrose 4-phosphate + D-Xylulose 5-phosphate. Reaction R01067 (RHABOEDO_001550), as in step 8 of reaction sequence 1.
8. D-Erythrose 4-phosphate + Glycerone phosphate => Sedoheptulose 1,7-bisphosphate. Sedoheptulose 1,7-bisphosphate <=> Glycerone phosphate + D-Erythrose 4-phosphate (R01829, EC 4.1.2.13). Catalysed by fructose-bisphosphate aldolase, class I: RHABOEDO_001163.
9. From the product of step 7: D-Erythrose 4-phosphate + D-Fructose 6-phosphate <=> Sedoheptulose 7-phosphate + D-Glyceraldehyde 3-phosphate. Reaction R08575 (RHABOEDO_000824), as in step 7 of reaction sequence 1.
10. From the product of step 8: Sedoheptulose 1,7-bisphosphate => Sedoheptulose 7-phosphate. Reaction R01845. No gene is listed for this step.
11. Sedoheptulose 7-phosphate + D-Glyceraldehyde 3-phosphate <=> D-Ribose 5-phosphate + D-Xylulose 5-phosphate. Reaction R01641 (RHABOEDO_001550), as in step 6 of reaction sequence 1.
12. D-Ribose 5-phosphate <=> D-Ribulose 5-phosphate. Reaction R01056 (RHABOEDO_000736), as in step 5 of reaction sequence 1.
13. From the product of step 11: D-Xylulose 5-phosphate <=> D-Ribulose 5-phosphate. Reaction R01529 (RHABOEDO_001318), as in step 4 of reaction sequence 1.
14. D-Ribulose 5-phosphate => D-Ribulose 1,5-bisphosphate. Reaction R01523. No gene is listed for this step.

Further reactions
  Acetyl-CoA => Malonyl-CoA. ATP + Acetyl-CoA + HCO3- <=> ADP + Orthophosphate + Malonyl-CoA (R00742, EC 6.4.1.2). Catalysed by acetyl-CoA carboxylase, biotin carboxylase subunit: RHABOEDO_001313; acetyl-CoA carboxylase carboxyl transferase subunit alpha: RHABOEDO_000742; acetyl-CoA carboxylase carboxyl transferase subunit beta: RHABOEDO_001532; acetyl-CoA carboxylase biotin carboxyl carrier protein: RHABOEDO_001314.
  alpha-D-Glucose => alpha-D-Glucose 6-phosphate. ATP + alpha-D-Glucose <=> ADP + alpha-D-Glucose 6-phosphate (R01786, EC 2.7.1.2). Catalysed by glucokinase: RHABOEDO_000143.
  Glycine => L-Serine. 5,10-Methylenetetrahydrofolate + Glycine + H2O <=> Tetrahydrofolate + L-Serine (R00945, EC 2.1.2.1). Catalysed by glycine hydroxymethyltransferase: RHABOEDO_000482.
  Glycine => Ammonia. Glycine + Tetrahydrofolate + NAD+ <=> 5,10-Methylenetetrahydrofolate + Ammonia + CO2 + NADH + H+ (R01221, EC 1.4.1.27). Catalysed by dihydrolipoyl dehydrogenase: RHABOEDO_000043, RHABOEDO_000937; glycine cleavage system H protein: RHABOEDO_001508.
  (S)-Malate <=> Pyruvate. (S)-Malate + NAD+ <=> Pyruvate + CO2 + NADH + H+ (R00214, EC 1.1.1.38). Catalysed by malate dehydrogenase (oxaloacetate-decarboxylating): RHABOEDO_001147.
  10-Formyltetrahydrofolate => 5,10-Methenyltetrahydrofolate. 5,10-Methenyltetrahydrofolate + H2O <=> 10-Formyltetrahydrofolate + H+ (R01655, EC 3.5.4.9). Catalysed by methylenetetrahydrofolate dehydrogenase (NADP+) / methenyltetrahydrofolate cyclohydrolase: RHABOEDO_001069.
  5,10-Methenyltetrahydrofolate => 5,10-Methylenetetrahydrofolate. 5,10-Methylenetetrahydrofolate + NADP+ <=> 5,10-Methenyltetrahydrofolate + NADPH (R01220, EC 1.5.1.5). Catalysed by methylenetetrahydrofolate dehydrogenase (NADP+) / methenyltetrahydrofolate cyclohydrolase: RHABOEDO_001069.
  Dihydrolipoylprotein => Lipoylprotein. Dihydrolipoylprotein + NAD+ <=> Lipoylprotein + NADH + H+ (R03815, EC 1.8.1.4). Catalysed by dihydrolipoyl dehydrogenase: RHABOEDO_000043, RHABOEDO_000937.
  D-Ribose 5-phosphate <=> 5-Phospho-alpha-D-ribose 1-diphosphate. ATP + D-Ribose 5-phosphate <=> AMP + 5-Phospho-alpha-D-ribose 1-diphosphate (R01049, EC 2.7.6.1). Catalysed by ribose-phosphate pyrophosphokinase: RHABOEDO_000626.
  (Z)-But-2-ene-1,2,3-tricarboxylate <=> (2S,3R)-3-Hydroxybutane-1,2,3-tricarboxylate. (2S,3R)-3-Hydroxybutane-1,2,3-tricarboxylate <=> (Z)-But-2-ene-1,2,3-tricarboxylate + H2O (R04425, EC 4.2.1.99). Catalysed by aconitate hydratase A / 2-methylisocitrate dehydratase: RHABOEDO_000528.
  Pyruvate => Acetyl-CoA. Pyruvate + CoA + NAD+ <=> Acetyl-CoA + CO2 + NADH + H+ (R00209, EC 1.2.1.104). Catalysed by pyruvate dehydrogenase E1 component subunit alpha: RHABOEDO_000748; pyruvate dehydrogenase E1 component subunit beta: RHABOEDO_000749; dihydrolipoyl dehydrogenase: RHABOEDO_000043, RHABOEDO_000937; pyruvate dehydrogenase E2 component (dihydrolipoyllysine-residue acetyltransferase): RHABOEDO_000750.
  2-Oxoglutarate => Succinyl-CoA. 2-Oxoglutarate + CoA + NAD+ <=> Succinyl-CoA + CO2 + NADH + H+ (R08549, EC 1.2.1.105). Catalysed by 2-oxoglutarate dehydrogenase E1 component: RHABOEDO_000939; dihydrolipoyl dehydrogenase: RHABOEDO_000043, RHABOEDO_000937; 2-oxoglutarate dehydrogenase E2 component (dihydrolipoamide succinyltransferase): RHABOEDO_000938, RHABOEDO_001715.
  alpha-D-Glucose 6-phosphate <=> beta-D-Fructose 6-phosphate (R02740, EC 5.3.1.9). Catalysed by glucose-6-phosphate isomerase: RHABOEDO_001132.

The pathway described above: Carbon metabolism - Candidatus Rhabdochlamydia oedothoracis
KEGG pathway rhaw01200
Class: Pathway map

Modules complete in this genome
  Citrate cycle, first carbon oxidation, oxaloacetate => 2-oxoglutarate (M00010)
  Citrate cycle, second carbon oxidation, 2-oxoglutarate => oxaloacetate (M00011)
  Glycolysis, core module involving three-carbon compounds (M00002)
  Pentose phosphate pathway (Pentose phosphate cycle) (M00004)
  PRPP biosynthesis, ribose-5P => PRPP (M00005)
  Pentose phosphate pathway, oxidative phase, glucose-6P => ribulose-5P (M00006)
  Pentose phosphate pathway, non-oxidative phase, fructose-6P => ribose-5P (M00007)
  Citrate cycle (TCA cycle, Krebs cycle) (M00009)
  Pyruvate oxidation, pyruvate => acetyl-CoA (M00307)
